# Folate biosynthesis - Limnohabitans sp. TEGF004
KEGG pathway limt00790
Organism: Limnohabitans sp. TEGF004 (Prokaryotes > Bacteria > Betaproteobacteria > Limnohabitans)
Projected from a reference pathway through KEGG orthologs, so not all of it need apply to this organism.
Only part of this genome's gene assignments is listed here.
Class: Metabolism > Metabolism of cofactors and vitamins

PreQ1 biosynthesis, GTP => 7-Aminomethyl-7-deazaguanine (module M00988, complete in this genome)
1. GTP => Formamidopyrimidine nucleoside triphosphate. GTP + H2O <=> Formamidopyrimidine nucleoside triphosphate (R00428, EC 3.5.4.16). Catalysed by GTP cyclohydrolase IA: folE (LTEGF4_21670).
2. Formamidopyrimidine nucleoside triphosphate => 2,5-Diaminopyrimidine nucleoside triphosphate. Formamidopyrimidine nucleoside triphosphate + H2O <=> 2,5-Diaminopyrimidine nucleoside triphosphate + Formate (R05046, EC 3.5.4.16). Catalysed by GTP cyclohydrolase IA: folE.
3. 2,5-Diaminopyrimidine nucleoside triphosphate <=> 2,5-Diamino-6-(5'-triphosphoryl-3',4'-trihydroxy-2'-oxopentyl)-amino-4-oxopyrimidine (R05048, EC 3.5.4.16). Catalysed by GTP cyclohydrolase IA: folE.
4. 2,5-Diamino-6-(5'-triphosphoryl-3',4'-trihydroxy-2'-oxopentyl)-amino-4-oxopyrimidine => 7,8-Dihydroneopterin 3'-triphosphate. 7,8-Dihydroneopterin 3'-triphosphate + H2O <=> 2,5-Diamino-6-(5'-triphosphoryl-3',4'-trihydroxy-2'-oxopentyl)-amino-4-oxopyrimidine (R04639, EC 3.5.4.16). Catalysed by GTP cyclohydrolase IA: folE.
5. 7,8-Dihydroneopterin 3'-triphosphate => 6-Carboxy-5,6,7,8-tetrahydropterin. Reaction R09959.
6. 6-Carboxy-5,6,7,8-tetrahydropterin => 7-Carboxy-7-carbaguanine. 6-Carboxy-5,6,7,8-tetrahydropterin <=> 7-Carboxy-7-carbaguanine + Ammonia (R10002, EC 4.3.99.3). Catalysed by 7-carboxy-7-deazaguanine synthase: queE (LTEGF4_16110).
7. 7-Carboxy-7-carbaguanine => 7-Cyano-7-carbaguanine. 2 ATP + Ammonia + 7-Carboxy-7-carbaguanine <=> 2 AMP + 2 Diphosphate + 7-Cyano-7-carbaguanine (R09978, EC 6.3.4.20). Catalysed by 7-cyano-7-deazaguanine synthase: queC (LTEGF4_03160).
8. 7-Cyano-7-carbaguanine => 7-Aminomethyl-7-carbaguanine. 7-Aminomethyl-7-carbaguanine + 2 NADP+ <=> 7-Cyano-7-carbaguanine + 2 NADPH + 2 H+ (R07605, EC 1.7.1.13). Catalysed by 7-cyano-7-deazaguanine reductase: queF (LTEGF4_20390).

Tetrahydrofolate biosynthesis, GTP => THF (module M00126, partly present)
1. GTP => Formamidopyrimidine nucleoside triphosphate. Reaction R00428 (folE), as in step 1 of module M00988.
2. Formamidopyrimidine nucleoside triphosphate => 2,5-Diaminopyrimidine nucleoside triphosphate. Reaction R05046 (folE), as in step 2 of module M00988.
3. 2,5-Diaminopyrimidine nucleoside triphosphate => 2,5-Diamino-6-(5'-triphosphoryl-3',4'-trihydroxy-2'-oxopentyl)-amino-4-oxopyrimidine. Reaction R05048 (folE), as in step 3 of module M00988.
4. 2,5-Diamino-6-(5'-triphosphoryl-3',4'-trihydroxy-2'-oxopentyl)-amino-4-oxopyrimidine => 7,8-Dihydroneopterin 3'-triphosphate. Reaction R04639 (folE), as in step 4 of module M00988.
5. 7,8-Dihydroneopterin 3'-triphosphate => Dihydroneopterin phosphate. Reaction R04638.
6. Dihydroneopterin phosphate => 7,8-Dihydroneopterin. Reaction R04621.
7. 7,8-Dihydroneopterin => 6-(Hydroxymethyl)-7,8-dihydropterin. 7,8-Dihydroneopterin <=> Glycolaldehyde + 6-(Hydroxymethyl)-7,8-dihydropterin (R03504, EC 4.1.2.25). Catalysed by 7,8-dihydroneopterin aldolase/epimerase/oxygenase: folB_1 (LTEGF4_02830), folB_2 (LTEGF4_02840).
8. 6-(Hydroxymethyl)-7,8-dihydropterin => 6-Hydroxymethyl-7,8-dihydropterin diphosphate. ATP + 6-(Hydroxymethyl)-7,8-dihydropterin <=> AMP + 6-Hydroxymethyl-7,8-dihydropterin diphosphate (R03503, EC 2.7.6.3). Catalysed by 2-amino-4-hydroxy-6-hydroxymethyldihydropteridine diphosphokinase: folK (LTEGF4_18290).
9. From the product of step 7: 6-(Hydroxymethyl)-7,8-dihydropterin => Dihydropteroate. 6-(Hydroxymethyl)-7,8-dihydropterin + 4-Aminobenzoate <=> Dihydropteroate + H2O (R03066, EC 2.5.1.15). Catalysed by dihydropteroate synthase: folP (LTEGF4_10320).
10. From the product of step 8: 6-Hydroxymethyl-7,8-dihydropterin diphosphate => Dihydropteroate. 6-Hydroxymethyl-7,8-dihydropterin diphosphate + 4-Aminobenzoate <=> Diphosphate + Dihydropteroate (R03067, EC 2.5.1.15). Catalysed by dihydropteroate synthase: folP.
11. Dihydropteroate => Dihydrofolate. Reaction R02237.
12. Dihydrofolate <=> Tetrahydrofolate. Tetrahydrofolate + NAD+ <=> Dihydrofolate + NADH + H+ (R00936, EC 1.5.1.3). Catalysed by dihydrofolate reductase: folA (LTEGF4_15890). Alternatively: Tetrahydrofolate + NADP+ <=> Dihydrofolate + NADPH + H+ (R00939, EC 1.5.1.3). Catalysed by dihydrofolate reductase: folA.

Molybdenum cofactor biosynthesis, GTP => molybdenum cofactor (module M00880, partly present)
1. GTP => (8S)-3',8-Cyclo-7,8-dihydroguanosine 5'-triphosphate. GTP + S-Adenosyl-L-methionine + Reduced acceptor <=> (8S)-3',8-Cyclo-7,8-dihydroguanosine 5'-triphosphate + 5'-Deoxyadenosine + L-Methionine + Acceptor (R09394, EC 4.1.99.22). Catalysed by GTP 3',8-cyclase: moaA (LTEGF4_13600).
2. (8S)-3',8-Cyclo-7,8-dihydroguanosine 5'-triphosphate => Precursor Z. (8S)-3',8-Cyclo-7,8-dihydroguanosine 5'-triphosphate + H2O <=> Precursor Z + Diphosphate (R11372, EC 4.6.1.17). Catalysed by cyclic pyranopterin monophosphate synthase: moaC (LTEGF4_24900).
3. Precursor Z => Molybdopterin. Precursor Z + 2 Thiocarboxy-[sulfur-carrier protein] <=> Molybdopterin + 2 Sulfur-carrier protein (R09395, EC 2.8.1.12). Catalysed by molybdopterin synthase catalytic subunit: moaE (LTEGF4_08830).
4. Molybdopterin => Adenylated molybdopterin. ATP + Molybdopterin <=> Diphosphate + Adenylated molybdopterin (R09726, EC 2.7.7.75). Catalysed by molybdopterin adenylyltransferase: mogA (LTEGF4_07030).
5. Adenylated molybdopterin => Molybdoenzyme molybdenum cofactor. Reaction R09735.

Further reactions
- GTP => 2,5-Diamino-6-(5-phospho-D-ribosylamino)pyrimidin-4(3H)-one. GTP + 4 H2O <=> Formate + 2,5-Diamino-6-(5-phospho-D-ribosylamino)pyrimidin-4(3H)-one + 2 Orthophosphate (R00425, EC 3.5.4.25). Catalysed by 3,4-dihydroxy 2-butanone 4-phosphate synthase / GTP cyclohydrolase II: ribB (LTEGF4_15680).
- 7,8-Dihydroneopterin => 7,8-Dihydroxanthopterin. 7,8-Dihydroneopterin + Oxygen <=> 7,8-Dihydroxanthopterin + Formate + Glycolaldehyde (R11037, EC 1.13.11.81). Catalysed by 7,8-dihydroneopterin aldolase/epimerase/oxygenase: folB_1, folB_2.
- 7,8-Dihydroneopterin <=> 7,8-Dihydromonapterin (R11073, EC 5.1.99.8). Catalysed by 7,8-dihydroneopterin aldolase/epimerase/oxygenase: folB_1, folB_2.
- Dihydrofolate <=> Folate. Dihydrofolate + NAD+ <=> Folate + NADH + H+ (R02235, EC 1.5.1.3). Catalysed by dihydrofolate reductase: folA.
- Folate => Tetrahydrofolate. Tetrahydrofolate + 2 NAD+ <=> Folate + 2 NADH + 2 H+ (R00937, EC 1.5.1.3). Catalysed by dihydrofolate reductase: folA.
- Folate => Tetrahydrofolate. Tetrahydrofolate + 2 NADP+ <=> Folate + 2 NADPH + 2 H+ (R00940, EC 1.5.1.3). Catalysed by dihydrofolate reductase: folA.
- Dihydrofolate <=> Folate. Dihydrofolate + NADP+ <=> Folate + NADPH + H+ (R02236, EC 1.5.1.3). Catalysed by dihydrofolate reductase: folA.
- 7,8-Dihydrobiopterin => Tetrahydrobiopterin. Tetrahydrobiopterin + NADP+ <=> 7,8-Dihydrobiopterin + NADPH + H+ (R11765, EC 1.5.1.3). Catalysed by dihydrofolate reductase: folA.

Modules complete in this genome
- PreQ1 biosynthesis, GTP => 7-Aminomethyl-7-deazaguanine (M00988)
